One subsystem of Btheta.tcds.top5.gramNegN.cim8.manual (NoraBeier/cAAMsGEMs_of_SIHUMIx), a genome-scale metabolic model of an organism or community that the file does not name: 3 reactions and 4 genes.
The model file names no subsystems; reactions are grouped by the subsystem or pathway that their identifiers have in BiGG, VMH, KEGG or MetaCyc, so a group may be only a fragment of its pathway.

1. B-ketoacyl synthetase (octadecanoate), EC 2.3.1.41
   Acetyl-CoA + 23 H+ + 8 Malonyl CoA + 16 NADPH -> 8 CO2 + 9 CoA + 7 H2O + 16 NADP+ + Octadecanoate (n-C18:0)  (cytosol)
   Genes: (lcl_CP040530_1_prot_QMW85751_1_1260 and lcl_CP040530_1_prot_QMW86141_1_1675 and lcl_CP040530_1_prot_QMW87818_1_3514) or (lcl_CP040530_1_prot_QMW85751_1_1260 and lcl_CP040530_1_prot_QMW86141_1_1675 and lcl_CP040530_1_prot_QMW86198_1_1738 and lcl_CP040530_1_prot_QMW87818_1_3514)

2. B-ketoacyl synthetase (n-C18:1)
   Acetyl-CoA + 22 H+ + 8 Malonyl CoA + 15 NADPH -> 8 CO2 + 9 CoA + 7 H2O + 15 NADP+ + Octadecenoate (n-C18:1)  (cytosol)
   Genes: (lcl_CP040530_1_prot_QMW85751_1_1260 and lcl_CP040530_1_prot_QMW86141_1_1675 and lcl_CP040530_1_prot_QMW87818_1_3514) or (lcl_CP040530_1_prot_QMW85751_1_1260 and lcl_CP040530_1_prot_QMW86141_1_1675 and lcl_CP040530_1_prot_QMW86198_1_1738 and lcl_CP040530_1_prot_QMW87818_1_3514)

3. B-ketoacyl synthetase (n-C16:1)
   Acetyl-CoA + 19 H+ + 7 Malonyl CoA + 13 NADPH -> 7 CO2 + 8 CoA + 6 H2O + Hexadecenoate (n-C16:1) + 13 NADP+  (cytosol)
   Genes: (lcl_CP040530_1_prot_QMW85751_1_1260 and lcl_CP040530_1_prot_QMW86141_1_1675 and lcl_CP040530_1_prot_QMW87818_1_3514) or (lcl_CP040530_1_prot_QMW85751_1_1260 and lcl_CP040530_1_prot_QMW86141_1_1675 and lcl_CP040530_1_prot_QMW86198_1_1738 and lcl_CP040530_1_prot_QMW87818_1_3514)

Subsystem: Fatty acid synthesis